One subsystem of AGORA 1.03 Staphylococcus simulans ACS-120-V-Sch1, a genome-scale metabolic model of Staphylococcus simulans ACS-120-V-Sch1: 164 reactions and 142 genes (part 1 of 2).

1. 1,2 diacylglycerol transport (extracellular to cytoplasm, n-C18:0)
   1,2-Diacyl-sn-glycerol (dioctadecanoyl, n-C18:0) [extracellular space] => 1,2-Diacyl-sn-glycerol (dioctadecanoyl, n-C18:0) [cytosol]

2. meso-2,6-Diaminoheptanedioate transport via proton symport, reversible
   meso-2,6-Diaminoheptanedioate [extracellular space] + proton [extracellular space] <=> meso-2,6-Diaminoheptanedioate [cytosol] + proton [cytosol]

3. 3-Methyl-2-oxopentanoate transport via proton symport reversible
   3-methyl-2-oxopentanoate [extracellular space] + proton [extracellular space] <=> 3-methyl-2-oxopentanoate [cytosol] + proton [cytosol]

4. 4-aminobenzoic acid transport via proton symport
   4-Aminobenzoate [extracellular space] + proton [extracellular space] => 4-Aminobenzoate [cytosol] + proton [cytosol]

5. 4-Hydroxybenzoate transport via proton symport
   4-hydroxybenzoate [extracellular space] + proton [extracellular space] <=> 4-hydroxybenzoate [cytosol] + proton [cytosol]

6. Acetaldehyde Reversible Transport
   acetaldehyde [extracellular space] <=> acetaldehyde [cytosol]

7. N-Acetyl-D-glucosamine transport via PEP:Pyr PTS
   N-acetyl-D-glucosamine [extracellular space] + Phosphoenolpyruvate [cytosol] => N-acetyl-D-glucosamine 6-phosphate(2-) [cytosol] + pyruvate [cytosol]
   Genes: g.28050.CDS.944 and g.28050.CDS.1501 and g.28050.CDS.1212 and g.28050.CDS.1212

8. Acetate Reversible Transport via Proton Symport
   acetate [extracellular space] + proton [extracellular space] <=> acetate [cytosol] + proton [cytosol]

9. Adenosine Transport Cnt3
   Adenosine [extracellular space] + proton [extracellular space] <=> Adenosine [cytosol] + proton [cytosol]
   Genes: g.28050.CDS.1310

10. L-alanyl-L-aspartate transport via ABC system
   L-alanyl-L-aspartate [extracellular space] + ATP [cytosol] + Water [cytosol] => ADP [cytosol] + L-alanyl-L-aspartate [cytosol] + proton [cytosol] + hydrogenphosphate [cytosol]
   Genes: (g.28050.CDS.1248 or g.28050.CDS.2081) or (g.28050.CDS.977 or g.28050.CDS.2142) or (g.28050.CDS.1369 or g.28050.CDS.2275) or (g.28050.CDS.1002 or g.28050.CDS.2339 or g.28050.CDS.1022)

11. L-alanyl-L-glutamine transport via ABC system
   L-alanyl-L-glutamine [extracellular space] + ATP [cytosol] + Water [cytosol] => ADP [cytosol] + L-alanyl-L-glutamine [cytosol] + proton [cytosol] + hydrogenphosphate [cytosol]
   Genes: (g.28050.CDS.2081 or g.28050.CDS.1248) or (g.28050.CDS.2142 or g.28050.CDS.977) or (g.28050.CDS.1369 or g.28050.CDS.2275) or (g.28050.CDS.1002 or g.28050.CDS.2339 or g.28050.CDS.1022)

12. L-alanyl-L-glutamate transport via ABC system
   L-alanyl-L-glutamate [extracellular space] + ATP [cytosol] + Water [cytosol] => ADP [cytosol] + L-alanyl-L-glutamate [cytosol] + proton [cytosol] + hydrogenphosphate [cytosol]
   Genes: (g.28050.CDS.2081 or g.28050.CDS.1248) or (g.28050.CDS.977 or g.28050.CDS.2142) or (g.28050.CDS.2275 or g.28050.CDS.1369) or (g.28050.CDS.2339 or g.28050.CDS.1022 or g.28050.CDS.1002)

13. L-alanylglycine transport via ABC system
   L-alanylglycine [extracellular space] + ATP [cytosol] + Water [cytosol] => ADP [cytosol] + L-alanylglycine [cytosol] + proton [cytosol] + hydrogenphosphate [cytosol]
   Genes: (g.28050.CDS.1248 or g.28050.CDS.2081) or (g.28050.CDS.2142 or g.28050.CDS.977) or (g.28050.CDS.2275 or g.28050.CDS.1369) or (g.28050.CDS.1002 or g.28050.CDS.2339 or g.28050.CDS.1022)

14. L-alanyl-L-histidine transport via ABC system
   L-alanyl-L-histidine [extracellular space] + ATP [cytosol] + Water [cytosol] => ADP [cytosol] + L-alanyl-L-histidine [cytosol] + proton [cytosol] + hydrogenphosphate [cytosol]
   Genes: (g.28050.CDS.1248 or g.28050.CDS.2081) or (g.28050.CDS.2142 or g.28050.CDS.977) or (g.28050.CDS.1369 or g.28050.CDS.2275) or (g.28050.CDS.1002 or g.28050.CDS.2339 or g.28050.CDS.1022)

15. L-alanyl-L-leucine transport via ABC system
   L-alanyl-L-leucine [extracellular space] + ATP [cytosol] + Water [cytosol] => ADP [cytosol] + L-alanyl-L-leucine [cytosol] + proton [cytosol] + hydrogenphosphate [cytosol]
   Genes: (g.28050.CDS.1248 or g.28050.CDS.2081) or (g.28050.CDS.2142 or g.28050.CDS.977) or (g.28050.CDS.1369 or g.28050.CDS.2275) or (g.28050.CDS.1002 or g.28050.CDS.1022 or g.28050.CDS.2339)

16. L-alanyl-L-threonine transport via ABC system
   L-alanyl-L-threonine [extracellular space] + ATP [cytosol] + Water [cytosol] => ADP [cytosol] + L-alanyl-L-threonine [cytosol] + proton [cytosol] + hydrogenphosphate [cytosol]
   Genes: (g.28050.CDS.1248 or g.28050.CDS.2081) or (g.28050.CDS.2142 or g.28050.CDS.977) or (g.28050.CDS.1369 or g.28050.CDS.2275) or (g.28050.CDS.2339 or g.28050.CDS.1022 or g.28050.CDS.1002)

17. L-Alanine Reversible Transport via Proton Symport
   L-alanine [extracellular space] + proton [extracellular space] <=> L-alanine [cytosol] + proton [cytosol]
   Genes: g.28050.CDS.1665

18. Alanine-Sodium symporter
   L-alanine [extracellular space] + Sodium [extracellular space] <=> L-alanine [cytosol] + Sodium [cytosol]
   Genes: g.28050.CDS.364

19. Allatoin transport in via proton symport
   Allantoin [extracellular space] + proton [extracellular space] <=> Allantoin [cytosol] + proton [cytosol]
   Genes: g.28050.CDS.381

20. arbutin transport via PEP:Pyr PTS
   Arbutin [extracellular space] + Phosphoenolpyruvate [cytosol] => Arbutin 6-phosphate [cytosol] + pyruvate [cytosol]
   Genes: unknown gene and g.28050.CDS.1501 and unknown gene and g.28050.CDS.944 and unknown gene

21. L arginine transport in via proton symport
   L-argininium(1+) [extracellular space] + proton [extracellular space] => L-argininium(1+) [cytosol] + proton [cytosol]

22. Y+Lat2 Utilized Transport
   L-argininium(1+) [extracellular space] + Ornithine [cytosol] <=> L-argininium(1+) [cytosol] + Ornithine [extracellular space]
   Genes: g.28050.CDS.611 or g.28050.CDS.815 or g.28050.CDS.242

23. arsenobetaine transport in via ABC system
   Arsenobetaine [extracellular space] + ATP [cytosol] + Water [cytosol] => ADP [cytosol] + Arsenobetaine [cytosol] + proton [cytosol] + hydrogenphosphate [cytosol]
   Genes: g.28050.CDS.11 and (g.28050.CDS.2091 or g.28050.CDS.907) and g.28050.CDS.11

24. arsenobetaine transport in via proton symport
   Arsenobetaine [extracellular space] + proton [extracellular space] <=> Arsenobetaine [cytosol] + proton [cytosol]
   Genes: g.28050.CDS.646 or g.28050.CDS.1472 or g.28050.CDS.809 or g.28050.CDS.681

25. L-asparagine reversible transport via proton symport
   L-asparagine [extracellular space] + proton [extracellular space] <=> L-asparagine [cytosol] + proton [cytosol]

26. arsenite transport via diffusion
   arsenite [extracellular space] <=> arsenite [cytosol]
   Genes: g.28050.CDS.1140

27. Arsenate transport via permease
   arsenate [extracellular space] <=> arsenate [cytosol]
   Genes: g.28050.CDS.1140

28. L-aspartate reversible transport via proton symport
   L-aspartate(1-) [extracellular space] + proton [extracellular space] <=> L-aspartate(1-) [cytosol] + proton [cytosol]

29. Biotin transport via ABC system
   ATP [cytosol] + Biotin [extracellular space] + Water [cytosol] => ADP [cytosol] + Biotin [cytosol] + proton [cytosol] + hydrogenphosphate [cytosol]
   Genes: g.28050.CDS.443

30. Calcium transport via proton antiport, irreversible
   calcium(2+) [extracellular space] + proton [cytosol] => calcium(2+) [cytosol] + proton [extracellular space]
   Genes: unknown gene

31. cadmium transport out via ABC system, EC 3.6.3.3, 3.6.3.46
   ATP [cytosol] + Cadmium [cytosol] + Water [cytosol] => ADP [cytosol] + Cadmium [extracellular space] + proton [cytosol] + hydrogenphosphate [cytosol]
   Genes: g.28050.CDS.2242 or g.28050.CDS.45 or g.28050.CDS.1358

32. L-cysteinylglycine transport via ABC system
   ATP [cytosol] + L-cysteinylglycine [extracellular space] + Water [cytosol] => ADP [cytosol] + L-cysteinylglycine [cytosol] + proton [cytosol] + hydrogenphosphate [cytosol]
   Genes: (g.28050.CDS.2081 or g.28050.CDS.1248) or (g.28050.CDS.2142 or g.28050.CDS.977) or (g.28050.CDS.2275 or g.28050.CDS.1369) or (g.28050.CDS.1022 or g.28050.CDS.2339 or g.28050.CDS.1002)

33. choline transport via ABC system
   ATP [cytosol] + Choline [extracellular space] + Water [cytosol] => ADP [cytosol] + Choline [cytosol] + proton [cytosol] + hydrogenphosphate [cytosol]
   Genes: g.28050.CDS.856 and g.28050.CDS.401 and g.28050.CDS.726 and (g.28050.CDS.536 or g.28050.CDS.695)

34. choline transport via proton symport, reversible
   Choline [extracellular space] + proton [extracellular space] <=> Choline [cytosol] + proton [cytosol]
   Genes: g.28050.CDS.788

35. Choline ABC transport
   ATP [cytosol] + Choline sulfate [extracellular space] + Water [cytosol] => ADP [cytosol] + Choline sulfate [cytosol] + proton [cytosol] + hydrogenphosphate [cytosol]
   Genes: g.28050.CDS.726 and (g.28050.CDS.695 or g.28050.CDS.536) and g.28050.CDS.856 and g.28050.CDS.401

36. CO2 Transporter via Diffusion
   carbon dioxide [extracellular space] <=> carbon dioxide [cytosol]
   Genes: unknown gene

37. cobalt transport in/out via permease (no H+)
   Co2+ [cytosol] <=> Co2+ [extracellular space]
   Genes: g.28050.CDS.875 or g.28050.CDS.549 or g.28050.CDS.546

38. L-carnitine transport via ABC system
   ATP [cytosol] + L-Carnitine [extracellular space] + Water [cytosol] => ADP [cytosol] + L-Carnitine [cytosol] + proton [cytosol] + hydrogenphosphate [cytosol]
   Genes: g.28050.CDS.401 and g.28050.CDS.856 and (g.28050.CDS.695 or g.28050.CDS.536) and g.28050.CDS.726

39. Crotono-betaine ABC transport
   ATP [cytosol] + crotonobetaine [extracellular space] + Water [cytosol] => ADP [cytosol] + crotonobetaine [cytosol] + proton [cytosol] + hydrogenphosphate [cytosol]
   Genes: g.28050.CDS.11 and g.28050.CDS.11 and (g.28050.CDS.907 or g.28050.CDS.2091)

40. L-cysteine transport via ABC system, EC 3.6.3.21
   ATP [cytosol] + L-cysteine [extracellular space] + Water [cytosol] => ADP [cytosol] + L-cysteine [cytosol] + proton [cytosol] + hydrogenphosphate [cytosol]
   Genes: g.28050.CDS.675

41. Cytidine Transport in via Proton Symport, Reversible
   Cytidine [extracellular space] + proton [extracellular space] <=> Cytidine [cytosol] + proton [cytosol]
   Genes: g.28050.CDS.1310

42. diacetyl transport out via proton antiport
   Diacetyl [cytosol] + proton [extracellular space] => Diacetyl [extracellular space] + proton [cytosol]

43. deoxyadenosine transport in via proton symport reversible
   2-deoxyadenosine [extracellular space] + proton [extracellular space] <=> 2-deoxyadenosine [cytosol] + proton [cytosol]
   Genes: unknown gene and g.28050.CDS.1310

44. D-Alanine Transport via Proton Symport
   D-alanine [extracellular space] + proton [extracellular space] <=> D-alanine [cytosol] + proton [cytosol]
   Genes: (g.28050.CDS.193 or g.28050.CDS.612 or g.28050.CDS.1557) or g.28050.CDS.1665 or ((g.28050.CDS.1557 or g.28050.CDS.612 or g.28050.CDS.193) and unknown gene)

45. deoxycytidine transport in via proton symport reversible
   Deoxycytidine [extracellular space] + proton [extracellular space] <=> Deoxycytidine [cytosol] + proton [cytosol]
   Genes: g.28050.CDS.1310

46. deoxyguanosine transport in via proton symport
   Deoxyguanosine [extracellular space] + proton [extracellular space] => Deoxyguanosine [cytosol] + proton [cytosol]
   Genes: g.28050.CDS.1310

47. deoxyinosine transport in via proton symport
   Deoxyinosine [extracellular space] + proton [extracellular space] => Deoxyinosine [cytosol] + proton [cytosol]
   Genes: g.28050.CDS.1310

48. Deoxyribose transport via ABC system
   ATP [cytosol] + 2-deoxy-D-ribose [extracellular space] + Water [cytosol] => ADP [cytosol] + 2-deoxy-D-ribose [cytosol] + proton [cytosol] + hydrogenphosphate [cytosol]
   Genes: unknown genes and g.28050.CDS.262 and unknown gene

49. d_Serine transport via proton symport
   proton [extracellular space] + D-serine [extracellular space] <=> proton [cytosol] + D-serine [cytosol]
   Genes: g.28050.CDS.1557 or g.28050.CDS.612 or g.28050.CDS.193

50. deoxyuridine transport in via proton symport
   Deoxyuridine [extracellular space] + proton [extracellular space] => Deoxyuridine [cytosol] + proton [cytosol]
   Genes: g.28050.CDS.1310

51. D-Lactate Transport via Proton Symport
   proton [extracellular space] + (R)-lactate [extracellular space] <=> proton [cytosol] + (R)-lactate [cytosol]

52. Ethanol Reversible Transport
   ethanol [extracellular space] <=> ethanol [cytosol]

53. iron (II) transport via ABC system
   ATP [cytosol] + Fe2+ [extracellular space] + Water [cytosol] => ADP [cytosol] + Fe2+ [cytosol] + proton [cytosol] + hydrogenphosphate [cytosol]
   Genes: g.28050.CDS.755 or g.28050.CDS.686

54. Fe2 NAD oxidoreductase
   2 Fe2+ + proton + Nicotinamide adenine dinucleotide <=> 2 Fe3+ + Nicotinamide adenine dinucleotide - reduced  (cytosol)
   Genes: g.28050.CDS.2244

55. iron (III) transport via ABC system, EC 3.6.3.30
   ATP [cytosol] + Fe3+ [extracellular space] + Water [cytosol] => ADP [cytosol] + Fe3+ [cytosol] + proton [cytosol] + hydrogenphosphate [cytosol]
   Genes: unknown gene

56. Ferrichrome transport via ABC module
   ATP [cytosol] + Ferrichrome [extracellular space] + Water [cytosol] => ADP [cytosol] + Ferrichrome [cytosol] + proton [cytosol] + hydrogenphosphate [cytosol]
   Genes: (g.28050.CDS.2080 and (g.28050.CDS.2208 or g.28050.CDS.2271) and g.28050.CDS.2157) or (g.28050.CDS.266 and g.28050.CDS.420) or (g.28050.CDS.1279 or g.28050.CDS.255)

57. iron (III) dicitrate transport via ABC system
   ATP [cytosol] + 2 Citrate [extracellular space] + Fe3+ [extracellular space] + Water [cytosol] => ADP [cytosol] + 2 Citrate [cytosol] + Fe3+ [cytosol] + proton [cytosol] + hydrogenphosphate [cytosol]
   Genes: g.28050.CDS.1391

58. formate transport in via proton symport
   Formate [extracellular space] + proton [extracellular space] <=> Formate [cytosol] + proton [cytosol]

59. D-fructose transport via PEP:Pyr PTS
   D-Fructose [extracellular space] + Phosphoenolpyruvate [cytosol] => D-Fructose 1-phosphate [cytosol] + pyruvate [cytosol]
   Genes: g.28050.CDS.2211 and g.28050.CDS.2211 and g.28050.CDS.944 and g.28050.CDS.1501 and g.28050.CDS.2211

60. Galactitol transport via PEP:Pyr PTS
   galactitol [extracellular space] + Phosphoenolpyruvate [cytosol] => Galactitol 1-phosphate [cytosol] + pyruvate [cytosol]
   Genes: unknown genes and g.28050.CDS.944 and g.28050.CDS.1501

61. D-galactose transport via ABC system, EC 3.6.3.17
   ATP [cytosol] + D-Galactose [extracellular space] + Water [cytosol] => ADP [cytosol] + D-Galactose [cytosol] + proton [cytosol] + hydrogenphosphate [cytosol]

62. D-glucosamine transport via PEP:Pyr PTS
   D-Glucosamine [extracellular space] + Phosphoenolpyruvate [cytosol] => D-Glucosamine 6-phosphate [cytosol] + pyruvate [cytosol]
   Genes: g.28050.CDS.944 and g.28050.CDS.1501

63. gbbtn[c] ABC transport
   ATP [cytosol] + gamma-butyrobetaine [extracellular space] + Water [cytosol] => ADP [cytosol] + gamma-butyrobetaine [cytosol] + proton [cytosol] + hydrogenphosphate [cytosol]
   Genes: g.28050.CDS.11 and g.28050.CDS.11 and (g.28050.CDS.907 or g.28050.CDS.2091)

64. Glycoaldehydye reversible transport
   glycolaldehyde [extracellular space] <=> glycolaldehyde [cytosol]

65. D-gluconate transport via proton symport, reversible
   D-gluconate [extracellular space] + proton [extracellular space] <=> D-gluconate [cytosol] + proton [cytosol]
   Genes: g.28050.CDS.656

66. D-glucose transport via ABC system, EC 3.6.3.17
   ATP [cytosol] + D-glucose [extracellular space] + Water [cytosol] => ADP [cytosol] + D-glucose [cytosol] + proton [cytosol] + hydrogenphosphate [cytosol]

67. D-glucose transport via PEP:Pyr PTS
   D-glucose [extracellular space] + Phosphoenolpyruvate [cytosol] => D-Glucose 6-phosphate [cytosol] + pyruvate [cytosol]
   Genes: ((g.28050.CDS.1693 or g.28050.CDS.1806) and (g.28050.CDS.1806 or g.28050.CDS.1618 or g.28050.CDS.1693) and (g.28050.CDS.1693 or g.28050.CDS.1806)) or ((g.28050.CDS.1693 or g.28050.CDS.1806) and g.28050.CDS.944 and (g.28050.CDS.1806 or g.28050.CDS.1693) and (g.28050.CDS.1806 or g.28050.CDS.1693 or g.28050.CDS.1618) and g.28050.CDS.1501)

68. L-glutamine transport via ABC system, EC 3.6.3.21
   ATP [cytosol] + L-glutamine [extracellular space] + Water [cytosol] => ADP [cytosol] + L-glutamine [cytosol] + proton [cytosol] + hydrogenphosphate [cytosol]
   Genes: unknown gene and g.28050.CDS.1363 and unknown gene

69. L-glutamine reversible transport via proton symport
   L-glutamine [extracellular space] + proton [extracellular space] <=> L-glutamine [cytosol] + proton [cytosol]

70. L-glutamate transport via proton symport, reversible
   L-glutamate(1-) [extracellular space] + proton [extracellular space] <=> L-glutamate(1-) [cytosol] + proton [cytosol]
   Genes: g.28050.CDS.1006 or g.28050.CDS.120

71. Glycyl-L-asparagine transport via ABC system
   ATP [cytosol] + Glycyl-L-asparagine [extracellular space] + Water [cytosol] => ADP [cytosol] + Glycyl-L-asparagine [cytosol] + proton [cytosol] + hydrogenphosphate [cytosol]
   Genes: (g.28050.CDS.1248 or g.28050.CDS.2081) or (g.28050.CDS.2142 or g.28050.CDS.977) or (g.28050.CDS.1369 or g.28050.CDS.2275) or (g.28050.CDS.2339 or g.28050.CDS.1022 or g.28050.CDS.1002)

72. Glycyl-L-aspartate transport via ABC system
   ATP [cytosol] + Glycyl-L-aspartate [extracellular space] + Water [cytosol] => ADP [cytosol] + Glycyl-L-aspartate [cytosol] + proton [cytosol] + hydrogenphosphate [cytosol]
   Genes: (g.28050.CDS.2081 or g.28050.CDS.1248) or (g.28050.CDS.977 or g.28050.CDS.2142) or (g.28050.CDS.1369 or g.28050.CDS.2275) or (g.28050.CDS.2339 or g.28050.CDS.1022 or g.28050.CDS.1002)

73. Glycine betaine transport via ABC system
   ATP [cytosol] + glycine betaine [extracellular space] + Water [cytosol] => ADP [cytosol] + glycine betaine [cytosol] + proton [cytosol] + hydrogenphosphate [cytosol]
   Genes: (g.28050.CDS.11 and (g.28050.CDS.2091 or g.28050.CDS.907) and g.28050.CDS.11) or g.28050.CDS.2053 or (g.28050.CDS.907 or g.28050.CDS.2091)

74. Glycine betaine transport via proton symport, reversible
   glycine betaine [extracellular space] + proton [extracellular space] <=> glycine betaine [cytosol] + proton [cytosol]
   Genes: g.28050.CDS.809 or g.28050.CDS.1472 or g.28050.CDS.681 or g.28050.CDS.646

75. glycerol-3-phosphate transport in via proton symport
   Glycerol 3-phosphate [extracellular space] + proton [extracellular space] <=> Glycerol 3-phosphate [cytosol] + proton [cytosol]
   Genes: g.28050.CDS.819

76. Gly-Cys ABC transporter
   ATP [cytosol] + Gly-Cys [extracellular space] + Water [cytosol] => ADP [cytosol] + Gly-Cys [cytosol] + proton [cytosol] + hydrogenphosphate [cytosol]
   Genes: (g.28050.CDS.2081 or g.28050.CDS.1248) or (g.28050.CDS.977 or g.28050.CDS.2142) or (g.28050.CDS.1369 or g.28050.CDS.2275) or (g.28050.CDS.1002 or g.28050.CDS.1022 or g.28050.CDS.2339)

77. Glycerol Transport via Channel
   Glycerol [cytosol] <=> Glycerol [extracellular space]
   Genes: g.28050.CDS.1018

78. Glycyl-L-glutamine transport via ABC system
   ATP [cytosol] + Glycyl-L-glutamine [extracellular space] + Water [cytosol] => ADP [cytosol] + Glycyl-L-glutamine [cytosol] + proton [cytosol] + hydrogenphosphate [cytosol]
   Genes: (g.28050.CDS.1248 or g.28050.CDS.2081) or (g.28050.CDS.977 or g.28050.CDS.2142) or (g.28050.CDS.1369 or g.28050.CDS.2275) or (g.28050.CDS.1022 or g.28050.CDS.2339 or g.28050.CDS.1002)

79. Glycyl-L-glutamate transport via ABC system
   ATP [cytosol] + Glycyl-L-glutamate [extracellular space] + Water [cytosol] => ADP [cytosol] + Glycyl-L-glutamate [cytosol] + proton [cytosol] + hydrogenphosphate [cytosol]
   Genes: (g.28050.CDS.1248 or g.28050.CDS.2081) or (g.28050.CDS.2142 or g.28050.CDS.977) or (g.28050.CDS.1369 or g.28050.CDS.2275) or (g.28050.CDS.2339 or g.28050.CDS.1022 or g.28050.CDS.1002)

Subsystem: Transport, extracellular